AGORA2 Escherichia coli 2865200: Others
Organism: Escherichia coli 2865200
6 reactions and 8 genes.

reaction | equation | compartment | EC | gene rule | PMID
CRNCDH: Carnityl-CoA dehydratse | L-Carnitinyl-CoA ⇌ crotonobetainyl-CoA + Water | cytosol | 4.2.1.149 | EC2865200_RS24400 or WP_000004397.1 | -
DHBS: 2,3-dihydroxybenzoate adenylate synthase | 2,3-Dihydroxybenzoate + ATP + proton → (2,3-Dihydroxybenzoyl)adenylate + Diphosphate | cytosol | 2.7.7.58 | EC2865200_RS21540 | -
PARGIH: Protein arginine iminohydrolase | L-Arginyl-Protein + Water + proton ⇌ Ammonium + Protein L-citrulline | cytosol | - | EC2865200_RS21875 | -
PRODTHLOX: NADPH protein-disulfide oxidoreductase | Nicotinamide adenine dinucleotide phosphate + Protein dithiol ⇌ proton + Nicotinamide adenine dinucleotide phosphate - reduced + Protein disulfide | cytosol | - | EC2865200_RS03815 | -
TPRDPCOAS: triphosphoribosyl-dephospho-CoA synthase | ATP + Dephospho-CoA + proton ⇌ Adenine + 2-(5-triphosphoribosyl)-3-dephospho-CoA | cytosol | - | WP_001295473.1 or EC2865200_RS11815 | -
TRDOXOX: Peptide-methionine thioredoxin-disulfide S-oxidoreductase | Water + Peptide-L-methionine + Oxidized thioredoxin ⇌ Peptide-L-methionine (R)-S-oxide + Reduced thioredoxin | cytosol | - | EC2865200_RS15430 | -